(4S)-carveol and (4S)-dihydrocarveol degradation in an organism or community that the file does not name
Subsystem of metacyc_16_0_correct_with_REVERSE (sthiele/pyasp), a genome-scale metabolic model of an organism or community that the file does not name. It holds 13 reactions.
The model file names no subsystems; reactions are grouped by the subsystem or pathway that their identifiers have in BiGG, VMH, KEGG or MetaCyc, so a group may be only a fragment of its pathway.

1. (4S,6S)-cis-carveol dehydrogenase (RXN-9401)
   (4S,6S)-cis-carveol: C10H16O + oxidized DCPIP: C12H7NO2Cl2 → H+: H + (+)-(S)-carvone: C10H14O + reduced DCPIP: C12H8NO2Cl2  (CCO-CYTOSOL)

2. (+)-dihydrocarvone:acceptor 1,6-oxidoreductase (RXN-9419)
   (+)-(S)-carvone: C10H14O + a reduced electron acceptor: → (-)-isodihydrocarvone: C10H16O + an oxidized electron acceptor:  (CCO-CYTOSOL)

3. rxn04247 (RXN-9428)
   (-)-isodihydrocarvone: C10H16O → (-)-dihydrocarvone: C10H16O  (CCO-CYTOSOL)

4. rxn04255 (RXN-9431)
   (-)-dihydrocarvone: C10H16O + oxygen: O2 + NADPH: C21H26N7O17P3 + H+: H → (3S,6S)-6-isopropenyl-3-methyloxepan-2-one: C10H16O2 + H2O: H2O + NADP+: C21H25N7O17P3  (CCO-CYTOSOL)

5. RXN-9432
   (3S,6S)-6-isopropenyl-3-methyloxepan-2-one: C10H16O2 + H2O: H2O → (5S)-6-hydroxy-5-isopropenyl-2-methylhexanoate: C10H18O3  (CCO-CYTOSOL)

6. RXN-9421
   (4S,7R)-4-isopropenyl-7-methyloxepan-2-one: C10H16O2 + H2O: H2O → H+: H + (3S,6R)-6-hydroxy-3-isopropenyl-heptanoate: C10H17O3  (CCO-CYTOSOL)

7. RXN-9422
   (3S,6R)-6-hydroxy-3-isopropenyl-heptanoate: C10H17O3 + NAD+: C21H26N7O14P2 → H+: H + (3S)-3-isopropenyl-6-oxoheptanoate: C10H15O3 + NADH: C21H27N7O14P2  (CCO-CYTOSOL)

8. rxn04253 (RXN-9420)
   (-)-isodihydrocarvone: C10H16O + NADPH: C21H26N7O17P3 + H+: H + oxygen: O2 → (4S,7R)-4-isopropenyl-7-methyloxepan-2-one: C10H16O2 + NADP+: C21H25N7O17P3 + H2O: H2O  (CCO-CYTOSOL)

9. (+)-trans-carveol: NAD+ oxidoreductase (RXN-9397)
   (+)-trans-carveol: C10H16O + NAD+: C21H26N7O14P2 → (+)-(S)-carvone: C10H14O + NADH: C21H27N7O14P2 + H+: H  (CCO-CYTOSOL)

10. rxn04245 (RXN-9425)
   (1R,2S,4S)- neoiso-dihydrocarveol: C10H18O + NAD+: C21H26N7O14P2 → (-)-isodihydrocarvone: C10H16O + NADH: C21H27N7O14P2 + H+: H  (CCO-CYTOSOL)

11. rxn04243 (RXN-9426)
   (1R,2R,4S)-iso-dihydrocarveol: C10H18O + NAD+: C21H26N7O14P2 → (-)-isodihydrocarvone: C10H16O + NADH: C21H27N7O14P2 + H+: H  (CCO-CYTOSOL)

12. rxn04249 (RXN-9429)
   (+)-dihydrocarveol: C10H18O + NAD+: C21H26N7O14P2 → (-)-dihydrocarvone: C10H16O + NADH: C21H27N7O14P2 + H+: H  (CCO-CYTOSOL)

13. rxn04251 (RXN-9430)
   (1S,2R,4S)-neo-dihydrocarveol: C10H18O + NAD+: C21H26N7O14P2 → (-)-dihydrocarvone: C10H16O + NADH: C21H27N7O14P2 + H+: H  (CCO-CYTOSOL)